1506471.0 (lanl/friendlyNets): Citrate cycle (TCA cycle)
Organism: Dakarella massiliensis
7 reactions and 8 genes.
The model file names no subsystems; reactions are grouped by the subsystem or pathway that their identifiers have in BiGG, VMH, KEGG or MetaCyc, so a group may be only a fragment of its pathway.

1. succinyl-CoA:enzyme N6-(dihydrolipoyl)lysine S-succinyltransferase, EC 2.3.1.61
   Succinyl-CoA + Dihydrolipoamide ⇌ CoA + S-Succinyldihydrolipoamide  (cytosol)
   Genes: WP_053101845.1

2. 3-Carboxy-1-hydroxypropyl-ThPP:lipoamde, EC 1.2.4.2
   Lipoamide + 3-Carboxy-1-hydroxypropyl-ThPP ⇌ TPP + S-Succinyldihydrolipoamide  (cytosol)
   Genes: WP_232422088.1

3. 2-Oxoglutarate:Thiamin diphosphate 2-oxidoreductase(decarboxylating, EC 1.2.4.2
   2-Oxoglutarate + TPP + H+ → CO2 + 3-Carboxy-1-hydroxypropyl-ThPP  (cytosol)
   Genes: WP_232422088.1

4. (S)-malate:NAD+ oxidoreductase, EC 1.1.1.299, 1.1.1.37
   L-Malate + NAD ⇌ Oxaloacetate + NADH + H+  (cytosol)
   Genes: WP_049687092.1

5. (S)-malate hydro-lyase (fumarate-forming), EC 4.2.1.2
   L-Malate ⇌ H2O + Fumarate  (cytosol)
   Genes: WP_022443689.1 or WP_022444838.1 or WP_049686845.1

6. isocitrate hydro-lyase (cis-aconitate-forming), EC 4.2.1.3
   Isocitrate ⇌ cis-Aconitate + H2O  (cytosol)
   Genes: WP_022443758.1 or WP_022444713.1

7. citrate hydro-lyase (cis-aconitate-forming), EC 4.2.1.3, 4.2.1.4
   Citrate ⇌ H2O + cis-Aconitate  (cytosol)
   Genes: WP_022443758.1 or WP_022444713.1